One subsystem of The Consensus Genome-Scale Metabolic Model of Yeast (vttresearch/Comp2GPR), a genome-scale metabolic model of Saccharomyces cerevisiae S288C: 57 reactions and 99 genes (part 2 of 3).

21. Ala-Thr transport via proton symport
   H+ [cytoplasm] + Ala-Thr [cytoplasm] <=> H+ [vacuole] + Ala-Thr [vacuole]
   Genes: (COX9 and COX3 and COX12 and COX13 and COX2 and COX1 and COX4) or (QCR10 and COX3 and COX2) or (COX3 and COX12 and COX2 and COX6 and COX1) or (COX9 and COX3 and COX12 and COX2 and COX8) or (COX9 and COX3 and COX12 and COX2 and COX7) or (COX5A and COX9 and COX3 and COX12 and COX2) or (DHH1 and COX3) or (SSL2 and RAD3 and COX3 and COX7) or (MCM6 and COX7 and MCM2) or (MCM7 and COX7 and MCM2) or (DHR2 and FAL1) or (RVB1 and RVB2 and SWR1) or (INO80 and RVB1) or (COX7 and MCM3 and MCM2) or (SSL2 and QCR10 and RAD3) or (DBP5 and RAD3) or (BRR2 and PRP28) or (COX6 and COX9 and COX12) or (COX1 and ATP2) or (LHS1 and KAR2) or (COX7 and MCM5) or (COX6 and AFG2 and COX12) or (MCM4 and COX7) or YND1 or YCF1 or DED1 or DBP3 or PCA1 or ENA1 or CHL1 or FUN30 or DBP8 or YRF1-3 or DBP1 or HAS1 or YLR419W or STE6 or YRF1-2 or YIL177C or YLL066C or PRP22 or ROK1 or STH1 or SPB4 or VMA1 or SPF1 or SKI2 or YRF1-5 or PMA1 or PRP43 or SSB1 or DRS1 or CDC48 or RAD26 or YJL225C or YRF1-4 or YPR204W or CCC2 or DNA2 or ECM32 or RAD54 or YRF1-7 or PMR1 or HCA4 or YBT1 or RRM3 or YPK9 or YLL067C or PIF1 or TIF1 or YRF1-1 or SLH1 or TIF2 or DBP10 or SSB2 or YEL077C or SUV3 or YRF1-8 or YML133C or SGS1 or SUB2 or DBP6 or RRP3 or DBP2 or HCS1 or YRF1-6 or MSS116 or ECM16
   Note: added after the Biolog update (PR #149); Ala-Thr_N Source

22. Gly-Met transport via proton symport
   H+ [cytoplasm] + Gly-Met [cytoplasm] <=> H+ [vacuole] + Gly-Met [vacuole]
   Genes: (COX9 and COX3 and COX12 and COX13 and COX2 and COX1 and COX4) or (QCR10 and COX3 and COX2) or (COX3 and COX12 and COX2 and COX6 and COX1) or (COX9 and COX3 and COX12 and COX2 and COX8) or (COX9 and COX3 and COX12 and COX2 and COX7) or (COX5A and COX9 and COX3 and COX12 and COX2) or (DHH1 and COX3) or (SSL2 and RAD3 and COX3 and COX7) or (MCM6 and COX7 and MCM2) or (MCM7 and COX7 and MCM2) or (DHR2 and FAL1) or (RVB1 and RVB2 and SWR1) or (INO80 and RVB1) or (COX7 and MCM3 and MCM2) or (SSL2 and QCR10 and RAD3) or (DBP5 and RAD3) or (BRR2 and PRP28) or (COX6 and COX9 and COX12) or (COX1 and ATP2) or (LHS1 and KAR2) or (COX7 and MCM5) or (COX6 and AFG2 and COX12) or (MCM4 and COX7) or YND1 or YCF1 or DED1 or DBP3 or PCA1 or ENA1 or CHL1 or FUN30 or DBP8 or YRF1-3 or DBP1 or HAS1 or YLR419W or STE6 or YRF1-2 or YIL177C or YLL066C or PRP22 or ROK1 or STH1 or SPB4 or VMA1 or SPF1 or SKI2 or YRF1-5 or PMA1 or PRP43 or SSB1 or DRS1 or CDC48 or RAD26 or YJL225C or YRF1-4 or YPR204W or CCC2 or DNA2 or ECM32 or RAD54 or YRF1-7 or PMR1 or HCA4 or YBT1 or RRM3 or YPK9 or YLL067C or PIF1 or TIF1 or YRF1-1 or SLH1 or TIF2 or DBP10 or SSB2 or YEL077C or SUV3 or YRF1-8 or YML133C or SGS1 or SUB2 or DBP6 or RRP3 or DBP2 or HCS1 or YRF1-6 or MSS116 or ECM16
   Note: added after the Biolog update (PR #149); seed:rxn12552;Gly-Met_N Source

23. Gly-Gln transport via proton symport
   H+ [cytoplasm] + Gly-Gln [cytoplasm] <=> H+ [vacuole] + Gly-Gln [vacuole]
   Genes: (COX9 and COX3 and COX12 and COX13 and COX2 and COX1 and COX4) or (QCR10 and COX3 and COX2) or (COX3 and COX12 and COX2 and COX6 and COX1) or (COX9 and COX3 and COX12 and COX2 and COX8) or (COX9 and COX3 and COX12 and COX2 and COX7) or (COX5A and COX9 and COX3 and COX12 and COX2) or (DHH1 and COX3) or (SSL2 and RAD3 and COX3 and COX7) or (MCM6 and COX7 and MCM2) or (MCM7 and COX7 and MCM2) or (DHR2 and FAL1) or (RVB1 and RVB2 and SWR1) or (INO80 and RVB1) or (COX7 and MCM3 and MCM2) or (SSL2 and QCR10 and RAD3) or (DBP5 and RAD3) or (BRR2 and PRP28) or (COX6 and COX9 and COX12) or (COX1 and ATP2) or (LHS1 and KAR2) or (COX7 and MCM5) or (COX6 and AFG2 and COX12) or (MCM4 and COX7) or YND1 or YCF1 or DED1 or DBP3 or PCA1 or ENA1 or CHL1 or FUN30 or DBP8 or YRF1-3 or DBP1 or HAS1 or YLR419W or STE6 or YRF1-2 or YIL177C or YLL066C or PRP22 or ROK1 or STH1 or SPB4 or VMA1 or SPF1 or SKI2 or YRF1-5 or PMA1 or PRP43 or SSB1 or DRS1 or CDC48 or RAD26 or YJL225C or YRF1-4 or YPR204W or CCC2 or DNA2 or ECM32 or RAD54 or YRF1-7 or PMR1 or HCA4 or YBT1 or RRM3 or YPK9 or YLL067C or PIF1 or TIF1 or YRF1-1 or SLH1 or TIF2 or DBP10 or SSB2 or YEL077C or SUV3 or YRF1-8 or YML133C or SGS1 or SUB2 or DBP6 or RRP3 or DBP2 or HCS1 or YRF1-6 or MSS116 or ECM16
   Note: added after the Biolog update (PR #149); seed:rxn12555;Gly-Gln_N Source

24. Ala-Gln transport via proton symport
   H+ [cytoplasm] + Ala-Gln [cytoplasm] <=> H+ [vacuole] + Ala-Gln [vacuole]
   Genes: (COX9 and COX3 and COX12 and COX13 and COX2 and COX1 and COX4) or (QCR10 and COX3 and COX2) or (COX3 and COX12 and COX2 and COX6 and COX1) or (COX9 and COX3 and COX12 and COX2 and COX8) or (COX9 and COX3 and COX12 and COX2 and COX7) or (COX5A and COX9 and COX3 and COX12 and COX2) or (DHH1 and COX3) or (SSL2 and RAD3 and COX3 and COX7) or (MCM6 and COX7 and MCM2) or (MCM7 and COX7 and MCM2) or (DHR2 and FAL1) or (RVB1 and RVB2 and SWR1) or (INO80 and RVB1) or (COX7 and MCM3 and MCM2) or (SSL2 and QCR10 and RAD3) or (DBP5 and RAD3) or (BRR2 and PRP28) or (COX6 and COX9 and COX12) or (COX1 and ATP2) or (LHS1 and KAR2) or (COX7 and MCM5) or (COX6 and AFG2 and COX12) or (MCM4 and COX7) or YND1 or YCF1 or DED1 or DBP3 or PCA1 or ENA1 or CHL1 or FUN30 or DBP8 or YRF1-3 or DBP1 or HAS1 or YLR419W or STE6 or YRF1-2 or YIL177C or YLL066C or PRP22 or ROK1 or STH1 or SPB4 or VMA1 or SPF1 or SKI2 or YRF1-5 or PMA1 or PRP43 or SSB1 or DRS1 or CDC48 or RAD26 or YJL225C or YRF1-4 or YPR204W or CCC2 or DNA2 or ECM32 or RAD54 or YRF1-7 or PMR1 or HCA4 or YBT1 or RRM3 or YPK9 or YLL067C or PIF1 or TIF1 or YRF1-1 or SLH1 or TIF2 or DBP10 or SSB2 or YEL077C or SUV3 or YRF1-8 or YML133C or SGS1 or SUB2 or DBP6 or RRP3 or DBP2 or HCS1 or YRF1-6 or MSS116 or ECM16
   Note: added after the Biolog update (PR #149); seed:rxn12568;Ala-Gln_N Source

25. Ala-His transport via proton symport
   H+ [cytoplasm] + Ala-His [cytoplasm] <=> H+ [vacuole] + Ala-His [vacuole]
   Genes: (COX9 and COX3 and COX12 and COX13 and COX2 and COX1 and COX4) or (QCR10 and COX3 and COX2) or (COX3 and COX12 and COX2 and COX6 and COX1) or (COX9 and COX3 and COX12 and COX2 and COX8) or (COX9 and COX3 and COX12 and COX2 and COX7) or (COX5A and COX9 and COX3 and COX12 and COX2) or (DHH1 and COX3) or (SSL2 and RAD3 and COX3 and COX7) or (MCM6 and COX7 and MCM2) or (MCM7 and COX7 and MCM2) or (DHR2 and FAL1) or (RVB1 and RVB2 and SWR1) or (INO80 and RVB1) or (COX7 and MCM3 and MCM2) or (SSL2 and QCR10 and RAD3) or (DBP5 and RAD3) or (BRR2 and PRP28) or (COX6 and COX9 and COX12) or (COX1 and ATP2) or (LHS1 and KAR2) or (COX7 and MCM5) or (COX6 and AFG2 and COX12) or (MCM4 and COX7) or YND1 or YCF1 or DED1 or DBP3 or PCA1 or ENA1 or CHL1 or FUN30 or DBP8 or YRF1-3 or DBP1 or HAS1 or YLR419W or STE6 or YRF1-2 or YIL177C or YLL066C or PRP22 or ROK1 or STH1 or SPB4 or VMA1 or SPF1 or SKI2 or YRF1-5 or PMA1 or PRP43 or SSB1 or DRS1 or CDC48 or RAD26 or YJL225C or YRF1-4 or YPR204W or CCC2 or DNA2 or ECM32 or RAD54 or YRF1-7 or PMR1 or HCA4 or YBT1 or RRM3 or YPK9 or YLL067C or PIF1 or TIF1 or YRF1-1 or SLH1 or TIF2 or DBP10 or SSB2 or YEL077C or SUV3 or YRF1-8 or YML133C or SGS1 or SUB2 or DBP6 or RRP3 or DBP2 or HCS1 or YRF1-6 or MSS116 or ECM16
   Note: added after the Biolog update (PR #149); seed:rxn12594;Ala-His_N Source

26. ala-L-asp-L transport via proton symport
   H+ [cytoplasm] + Ala-Asp [cytoplasm] <=> H+ [vacuole] + Ala-Asp [vacuole]
   Genes: (COX9 and COX3 and COX12 and COX13 and COX2 and COX1 and COX4) or (QCR10 and COX3 and COX2) or (COX3 and COX12 and COX2 and COX6 and COX1) or (COX9 and COX3 and COX12 and COX2 and COX8) or (COX9 and COX3 and COX12 and COX2 and COX7) or (COX5A and COX9 and COX3 and COX12 and COX2) or (DHH1 and COX3) or (SSL2 and RAD3 and COX3 and COX7) or (MCM6 and COX7 and MCM2) or (MCM7 and COX7 and MCM2) or (DHR2 and FAL1) or (RVB1 and RVB2 and SWR1) or (INO80 and RVB1) or (COX7 and MCM3 and MCM2) or (SSL2 and QCR10 and RAD3) or (DBP5 and RAD3) or (BRR2 and PRP28) or (COX6 and COX9 and COX12) or (COX1 and ATP2) or (LHS1 and KAR2) or (COX7 and MCM5) or (COX6 and AFG2 and COX12) or (MCM4 and COX7) or YND1 or YCF1 or DED1 or DBP3 or PCA1 or ENA1 or CHL1 or FUN30 or DBP8 or YRF1-3 or DBP1 or HAS1 or YLR419W or STE6 or YRF1-2 or YIL177C or YLL066C or PRP22 or ROK1 or STH1 or SPB4 or VMA1 or SPF1 or SKI2 or YRF1-5 or PMA1 or PRP43 or SSB1 or DRS1 or CDC48 or RAD26 or YJL225C or YRF1-4 or YPR204W or CCC2 or DNA2 or ECM32 or RAD54 or YRF1-7 or PMR1 or HCA4 or YBT1 or RRM3 or YPK9 or YLL067C or PIF1 or TIF1 or YRF1-1 or SLH1 or TIF2 or DBP10 or SSB2 or YEL077C or SUV3 or YRF1-8 or YML133C or SGS1 or SUB2 or DBP6 or RRP3 or DBP2 or HCS1 or YRF1-6 or MSS116 or ECM16
   Note: added after the Biolog update (PR #149); seed:rxn12628;Ala-Asp_N Source

27. Gly-Glu transport via proton symport (cytosol to vacuole)
   H+ [cytoplasm] + Gly-Glu [cytoplasm] <=> H+ [vacuole] + Gly-Glu [vacuole]
   Genes: (COX9 and COX3 and COX12 and COX13 and COX2 and COX1 and COX4) or (QCR10 and COX3 and COX2) or (COX3 and COX12 and COX2 and COX6 and COX1) or (COX9 and COX3 and COX12 and COX2 and COX8) or (COX9 and COX3 and COX12 and COX2 and COX7) or (COX5A and COX9 and COX3 and COX12 and COX2) or (DHH1 and COX3) or (SSL2 and RAD3 and COX3 and COX7) or (MCM6 and COX7 and MCM2) or (MCM7 and COX7 and MCM2) or (DHR2 and FAL1) or (RVB1 and RVB2 and SWR1) or (INO80 and RVB1) or (COX7 and MCM3 and MCM2) or (SSL2 and QCR10 and RAD3) or (DBP5 and RAD3) or (BRR2 and PRP28) or (COX6 and COX9 and COX12) or (COX1 and ATP2) or (LHS1 and KAR2) or (COX7 and MCM5) or (COX6 and AFG2 and COX12) or (MCM4 and COX7) or YND1 or YCF1 or DED1 or DBP3 or PCA1 or ENA1 or CHL1 or FUN30 or DBP8 or YRF1-3 or DBP1 or HAS1 or YLR419W or STE6 or YRF1-2 or YIL177C or YLL066C or PRP22 or ROK1 or STH1 or SPB4 or VMA1 or SPF1 or SKI2 or YRF1-5 or PMA1 or PRP43 or SSB1 or DRS1 or CDC48 or RAD26 or YJL225C or YRF1-4 or YPR204W or CCC2 or DNA2 or ECM32 or RAD54 or YRF1-7 or PMR1 or HCA4 or YBT1 or RRM3 or YPK9 or YLL067C or PIF1 or TIF1 or YRF1-1 or SLH1 or TIF2 or DBP10 or SSB2 or YEL077C or SUV3 or YRF1-8 or YML133C or SGS1 or SUB2 or DBP6 or RRP3 or DBP2 or HCS1 or YRF1-6 or MSS116 or ECM16
   Note: added after the Biolog update (PR #149); Gly-Glu_N Source

28. L-methionine transport, vacuoluar
   L-methionine [cytoplasm] <=> L-methionine [vacuole]
   Genes: (COX9 and COX3 and COX12 and COX13 and COX2 and COX1 and COX4) or (QCR10 and COX3 and COX2) or (COX3 and COX12 and COX2 and COX6 and COX1) or (COX9 and COX3 and COX12 and COX2 and COX8) or (COX9 and COX3 and COX12 and COX2 and COX7) or (COX5A and COX9 and COX3 and COX12 and COX2) or (DHH1 and COX3) or (SSL2 and RAD3 and COX3 and COX7) or (MCM6 and COX7 and MCM2) or (MCM7 and COX7 and MCM2) or (DHR2 and FAL1) or (RVB1 and RVB2 and SWR1) or (INO80 and RVB1) or (COX7 and MCM3 and MCM2) or (SSL2 and QCR10 and RAD3) or (DBP5 and RAD3) or (BRR2 and PRP28) or (COX6 and COX9 and COX12) or (COX1 and ATP2) or (LHS1 and KAR2) or (COX7 and MCM5) or (COX6 and AFG2 and COX12) or (MCM4 and COX7) or YND1 or YCF1 or DED1 or DBP3 or PCA1 or ENA1 or CHL1 or FUN30 or DBP8 or YRF1-3 or DBP1 or HAS1 or YLR419W or STE6 or YRF1-2 or YIL177C or YLL066C or PRP22 or ROK1 or STH1 or SPB4 or VMA1 or SPF1 or SKI2 or YRF1-5 or PMA1 or PRP43 or SSB1 or DRS1 or CDC48 or RAD26 or YJL225C or YRF1-4 or YPR204W or CCC2 or DNA2 or ECM32 or RAD54 or YRF1-7 or PMR1 or HCA4 or YBT1 or RRM3 or YPK9 or YLL067C or PIF1 or TIF1 or YRF1-1 or SLH1 or TIF2 or DBP10 or SSB2 or YEL077C or SUV3 or YRF1-8 or YML133C or SGS1 or SUB2 or DBP6 or RRP3 or DBP2 or HCS1 or YRF1-6 or MSS116 or ECM16
   Note: added after the Biolog update (PR #149); L-methionine_N Source

29. L-threonine transport, vacuoluar
   L-threonine [cytoplasm] <=> L-threonine [vacuole]
   Genes: (COX9 and COX3 and COX12 and COX13 and COX2 and COX1 and COX4) or (QCR10 and COX3 and COX2) or (COX3 and COX12 and COX2 and COX6 and COX1) or (COX9 and COX3 and COX12 and COX2 and COX8) or (COX9 and COX3 and COX12 and COX2 and COX7) or (COX5A and COX9 and COX3 and COX12 and COX2) or (DHH1 and COX3) or (SSL2 and RAD3 and COX3 and COX7) or (MCM6 and COX7 and MCM2) or (MCM7 and COX7 and MCM2) or (DHR2 and FAL1) or (RVB1 and RVB2 and SWR1) or (INO80 and RVB1) or (COX7 and MCM3 and MCM2) or (SSL2 and QCR10 and RAD3) or (DBP5 and RAD3) or (BRR2 and PRP28) or (COX6 and COX9 and COX12) or (COX1 and ATP2) or (LHS1 and KAR2) or (COX7 and MCM5) or (COX6 and AFG2 and COX12) or (MCM4 and COX7) or YND1 or YCF1 or DED1 or DBP3 or PCA1 or ENA1 or CHL1 or FUN30 or DBP8 or YRF1-3 or DBP1 or HAS1 or YLR419W or STE6 or YRF1-2 or YIL177C or YLL066C or PRP22 or ROK1 or STH1 or SPB4 or VMA1 or SPF1 or SKI2 or YRF1-5 or PMA1 or PRP43 or SSB1 or DRS1 or CDC48 or RAD26 or YJL225C or YRF1-4 or YPR204W or CCC2 or DNA2 or ECM32 or RAD54 or YRF1-7 or PMR1 or HCA4 or YBT1 or RRM3 or YPK9 or YLL067C or PIF1 or TIF1 or YRF1-1 or SLH1 or TIF2 or DBP10 or SSB2 or YEL077C or SUV3 or YRF1-8 or YML133C or SGS1 or SUB2 or DBP6 or RRP3 or DBP2 or HCS1 or YRF1-6 or MSS116 or ECM16
   Note: added after the Biolog update (PR #149); L-threonine_N Source

30. Met-Ala transport via proton symport (cytosol to vacuole)
   H+ [cytoplasm] + Met-Ala [cytoplasm] <=> H+ [vacuole] + Met-Ala [vacuole]
   Genes: (COX9 and COX3 and COX12 and COX13 and COX2 and COX1 and COX4) or (QCR10 and COX3 and COX2) or (COX3 and COX12 and COX2 and COX6 and COX1) or (COX9 and COX3 and COX12 and COX2 and COX8) or (COX9 and COX3 and COX12 and COX2 and COX7) or (COX5A and COX9 and COX3 and COX12 and COX2) or (DHH1 and COX3) or (SSL2 and RAD3 and COX3 and COX7) or (MCM6 and COX7 and MCM2) or (MCM7 and COX7 and MCM2) or (DHR2 and FAL1) or (RVB1 and RVB2 and SWR1) or (INO80 and RVB1) or (COX7 and MCM3 and MCM2) or (SSL2 and QCR10 and RAD3) or (DBP5 and RAD3) or (BRR2 and PRP28) or (COX6 and COX9 and COX12) or (COX1 and ATP2) or (LHS1 and KAR2) or (COX7 and MCM5) or (COX6 and AFG2 and COX12) or (MCM4 and COX7) or YND1 or YCF1 or DED1 or DBP3 or PCA1 or ENA1 or CHL1 or FUN30 or DBP8 or YRF1-3 or DBP1 or HAS1 or YLR419W or STE6 or YRF1-2 or YIL177C or YLL066C or PRP22 or ROK1 or STH1 or SPB4 or VMA1 or SPF1 or SKI2 or YRF1-5 or PMA1 or PRP43 or SSB1 or DRS1 or CDC48 or RAD26 or YJL225C or YRF1-4 or YPR204W or CCC2 or DNA2 or ECM32 or RAD54 or YRF1-7 or PMR1 or HCA4 or YBT1 or RRM3 or YPK9 or YLL067C or PIF1 or TIF1 or YRF1-1 or SLH1 or TIF2 or DBP10 or SSB2 or YEL077C or SUV3 or YRF1-8 or YML133C or SGS1 or SUB2 or DBP6 or RRP3 or DBP2 or HCS1 or YRF1-6 or MSS116 or ECM16
   Note: added after the Biolog update (PR #149); Met-Ala_N Source

31. Ala-Leu transport via proton symport (cytosol to vacuole)
   H+ [cytoplasm] + Ala-Leu [cytoplasm] <=> H+ [vacuole] + Ala-Leu [vacuole]
   Genes: (COX9 and COX3 and COX12 and COX13 and COX2 and COX1 and COX4) or (QCR10 and COX3 and COX2) or (COX3 and COX12 and COX2 and COX6 and COX1) or (COX9 and COX3 and COX12 and COX2 and COX8) or (COX9 and COX3 and COX12 and COX2 and COX7) or (COX5A and COX9 and COX3 and COX12 and COX2) or (DHH1 and COX3) or (SSL2 and RAD3 and COX3 and COX7) or (MCM6 and COX7 and MCM2) or (MCM7 and COX7 and MCM2) or (DHR2 and FAL1) or (RVB1 and RVB2 and SWR1) or (INO80 and RVB1) or (COX7 and MCM3 and MCM2) or (SSL2 and QCR10 and RAD3) or (DBP5 and RAD3) or (BRR2 and PRP28) or (COX6 and COX9 and COX12) or (COX1 and ATP2) or (LHS1 and KAR2) or (COX7 and MCM5) or (COX6 and AFG2 and COX12) or (MCM4 and COX7) or YND1 or YCF1 or DED1 or DBP3 or PCA1 or ENA1 or CHL1 or FUN30 or DBP8 or YRF1-3 or DBP1 or HAS1 or YLR419W or STE6 or YRF1-2 or YIL177C or YLL066C or PRP22 or ROK1 or STH1 or SPB4 or VMA1 or SPF1 or SKI2 or YRF1-5 or PMA1 or PRP43 or SSB1 or DRS1 or CDC48 or RAD26 or YJL225C or YRF1-4 or YPR204W or CCC2 or DNA2 or ECM32 or RAD54 or YRF1-7 or PMR1 or HCA4 or YBT1 or RRM3 or YPK9 or YLL067C or PIF1 or TIF1 or YRF1-1 or SLH1 or TIF2 or DBP10 or SSB2 or YEL077C or SUV3 or YRF1-8 or YML133C or SGS1 or SUB2 or DBP6 or RRP3 or DBP2 or HCS1 or YRF1-6 or MSS116 or ECM16
   Note: added after the Biolog update (PR #149); Ala-Leu_N Source

32. L-alanylglycine transport via proton antiport
   H+ [cytoplasm] + Ala-Gly [cytoplasm] <=> H+ [vacuole] + Ala-Gly [vacuole]
   Genes: (COX9 and COX3 and COX12 and COX13 and COX2 and COX1 and COX4) or (QCR10 and COX3 and COX2) or (COX3 and COX12 and COX2 and COX6 and COX1) or (COX9 and COX3 and COX12 and COX2 and COX8) or (COX9 and COX3 and COX12 and COX2 and COX7) or (COX5A and COX9 and COX3 and COX12 and COX2) or (DHH1 and COX3) or (SSL2 and RAD3 and COX3 and COX7) or (MCM6 and COX7 and MCM2) or (MCM7 and COX7 and MCM2) or (DHR2 and FAL1) or (RVB1 and RVB2 and SWR1) or (INO80 and RVB1) or (COX7 and MCM3 and MCM2) or (SSL2 and QCR10 and RAD3) or (DBP5 and RAD3) or (BRR2 and PRP28) or (COX6 and COX9 and COX12) or (COX1 and ATP2) or (LHS1 and KAR2) or (COX7 and MCM5) or (COX6 and AFG2 and COX12) or (MCM4 and COX7) or YND1 or YCF1 or DED1 or DBP3 or PCA1 or ENA1 or CHL1 or FUN30 or DBP8 or YRF1-3 or DBP1 or HAS1 or YLR419W or STE6 or YRF1-2 or YIL177C or YLL066C or PRP22 or ROK1 or STH1 or SPB4 or VMA1 or SPF1 or SKI2 or YRF1-5 or PMA1 or PRP43 or SSB1 or DRS1 or CDC48 or RAD26 or YJL225C or YRF1-4 or YPR204W or CCC2 or DNA2 or ECM32 or RAD54 or YRF1-7 or PMR1 or HCA4 or YBT1 or RRM3 or YPK9 or YLL067C or PIF1 or TIF1 or YRF1-1 or SLH1 or TIF2 or DBP10 or SSB2 or YEL077C or SUV3 or YRF1-8 or YML133C or SGS1 or SUB2 or DBP6 or RRP3 or DBP2 or HCS1 or YRF1-6 or MSS116 or ECM16
   Note: added after the Biolog update (PR #149); seed:rxn12625;Ala-Gly_N Source

33. Gly-Asn transport via proton symport
   H+ [cytoplasm] + Gly-Asn [cytoplasm] <=> H+ [vacuole] + Gly-Asn [vacuole]
   Genes: (COX9 and COX3 and COX12 and COX13 and COX2 and COX1 and COX4) or (QCR10 and COX3 and COX2) or (COX3 and COX12 and COX2 and COX6 and COX1) or (COX9 and COX3 and COX12 and COX2 and COX8) or (COX9 and COX3 and COX12 and COX2 and COX7) or (COX5A and COX9 and COX3 and COX12 and COX2) or (DHH1 and COX3) or (SSL2 and RAD3 and COX3 and COX7) or (MCM6 and COX7 and MCM2) or (MCM7 and COX7 and MCM2) or (DHR2 and FAL1) or (RVB1 and RVB2 and SWR1) or (INO80 and RVB1) or (COX7 and MCM3 and MCM2) or (SSL2 and QCR10 and RAD3) or (DBP5 and RAD3) or (BRR2 and PRP28) or (COX6 and COX9 and COX12) or (COX1 and ATP2) or (LHS1 and KAR2) or (COX7 and MCM5) or (COX6 and AFG2 and COX12) or (MCM4 and COX7) or YND1 or YCF1 or DED1 or DBP3 or PCA1 or ENA1 or CHL1 or FUN30 or DBP8 or YRF1-3 or DBP1 or HAS1 or YLR419W or STE6 or YRF1-2 or YIL177C or YLL066C or PRP22 or ROK1 or STH1 or SPB4 or VMA1 or SPF1 or SKI2 or YRF1-5 or PMA1 or PRP43 or SSB1 or DRS1 or CDC48 or RAD26 or YJL225C or YRF1-4 or YPR204W or CCC2 or DNA2 or ECM32 or RAD54 or YRF1-7 or PMR1 or HCA4 or YBT1 or RRM3 or YPK9 or YLL067C or PIF1 or TIF1 or YRF1-1 or SLH1 or TIF2 or DBP10 or SSB2 or YEL077C or SUV3 or YRF1-8 or YML133C or SGS1 or SUB2 or DBP6 or RRP3 or DBP2 or HCS1 or YRF1-6 or MSS116 or ECM16
   Note: added after the Biolog update (PR #149); Gly-Asn_N Source

34. L-alanine transport in via proton symport
   H+ [cytoplasm] + L-alanine [cytoplasm] <=> H+ [vacuole] + L-alanine [vacuole]
   Genes: (COX9 and COX3 and COX12 and COX13 and COX2 and COX1 and COX4) or (QCR10 and COX3 and COX2) or (COX3 and COX12 and COX2 and COX6 and COX1) or (COX9 and COX3 and COX12 and COX2 and COX8) or (COX9 and COX3 and COX12 and COX2 and COX7) or (COX5A and COX9 and COX3 and COX12 and COX2) or (DHH1 and COX3) or (SSL2 and RAD3 and COX3 and COX7) or (MCM6 and COX7 and MCM2) or (MCM7 and COX7 and MCM2) or (DHR2 and FAL1) or (RVB1 and RVB2 and SWR1) or (INO80 and RVB1) or (COX7 and MCM3 and MCM2) or (SSL2 and QCR10 and RAD3) or (DBP5 and RAD3) or (BRR2 and PRP28) or (COX6 and COX9 and COX12) or (COX1 and ATP2) or (LHS1 and KAR2) or (COX7 and MCM5) or (COX6 and AFG2 and COX12) or (MCM4 and COX7) or YND1 or YCF1 or DED1 or DBP3 or PCA1 or ENA1 or CHL1 or FUN30 or DBP8 or YRF1-3 or DBP1 or HAS1 or YLR419W or STE6 or YRF1-2 or YIL177C or YLL066C or PRP22 or ROK1 or STH1 or SPB4 or VMA1 or SPF1 or SKI2 or YRF1-5 or PMA1 or PRP43 or SSB1 or DRS1 or CDC48 or RAD26 or YJL225C or YRF1-4 or YPR204W or CCC2 or DNA2 or ECM32 or RAD54 or YRF1-7 or PMR1 or HCA4 or YBT1 or RRM3 or YPK9 or YLL067C or PIF1 or TIF1 or YRF1-1 or SLH1 or TIF2 or DBP10 or SSB2 or YEL077C or SUV3 or YRF1-8 or YML133C or SGS1 or SUB2 or DBP6 or RRP3 or DBP2 or HCS1 or YRF1-6 or MSS116 or ECM16
   Note: added after the Biolog update (PR #149); rhea:29443;L-alanine_N Source

35. Glycine transport (vacuole)
   H+ [cytoplasm] + L-glycine [cytoplasm] <=> H+ [vacuole] + L-glycine [vacuole]
   Genes: (COX9 and COX3 and COX12 and COX13 and COX2 and COX1 and COX4) or (QCR10 and COX3 and COX2) or (COX3 and COX12 and COX2 and COX6 and COX1) or (COX9 and COX3 and COX12 and COX2 and COX8) or (COX9 and COX3 and COX12 and COX2 and COX7) or (COX5A and COX9 and COX3 and COX12 and COX2) or (DHH1 and COX3) or (SSL2 and RAD3 and COX3 and COX7) or (MCM6 and COX7 and MCM2) or (MCM7 and COX7 and MCM2) or (DHR2 and FAL1) or (RVB1 and RVB2 and SWR1) or (INO80 and RVB1) or (COX7 and MCM3 and MCM2) or (SSL2 and QCR10 and RAD3) or (DBP5 and RAD3) or (BRR2 and PRP28) or (COX6 and COX9 and COX12) or (COX1 and ATP2) or (LHS1 and KAR2) or (COX7 and MCM5) or (COX6 and AFG2 and COX12) or (MCM4 and COX7) or YND1 or YCF1 or DED1 or DBP3 or PCA1 or ENA1 or CHL1 or FUN30 or DBP8 or YRF1-3 or DBP1 or HAS1 or YLR419W or STE6 or YRF1-2 or YIL177C or YLL066C or PRP22 or ROK1 or STH1 or SPB4 or VMA1 or SPF1 or SKI2 or YRF1-5 or PMA1 or PRP43 or SSB1 or DRS1 or CDC48 or RAD26 or YJL225C or YRF1-4 or YPR204W or CCC2 or DNA2 or ECM32 or RAD54 or YRF1-7 or PMR1 or HCA4 or YBT1 or RRM3 or YPK9 or YLL067C or PIF1 or TIF1 or YRF1-1 or SLH1 or TIF2 or DBP10 or SSB2 or YEL077C or SUV3 or YRF1-8 or YML133C or SGS1 or SUB2 or DBP6 or RRP3 or DBP2 or HCS1 or YRF1-6 or MSS116 or ECM16
   Note: added after the Biolog update (PR #149); rhea:28899;L-glycine_N Source

36. ATP transport, EC 2.7.4.6
   ATP [cytoplasm] + ADP [vacuole] <=> ADP [cytoplasm] + ATP [vacuole]
   Genes: (COX9 and COX3 and COX12 and COX13 and COX2 and COX1 and COX4) or (QCR10 and COX3 and COX2) or (COX3 and COX12 and COX2 and COX6 and COX1) or (COX9 and COX3 and COX12 and COX2 and COX8) or (COX9 and COX3 and COX12 and COX2 and COX7) or (COX5A and COX9 and COX3 and COX12 and COX2) or (DHH1 and COX3) or (SSL2 and RAD3 and COX3 and COX7) or (MCM6 and COX7 and MCM2) or (MCM7 and COX7 and MCM2) or (DHR2 and FAL1) or (RVB1 and RVB2 and SWR1) or (INO80 and RVB1) or (COX7 and MCM3 and MCM2) or (SSL2 and QCR10 and RAD3) or (DBP5 and RAD3) or (BRR2 and PRP28) or (COX6 and COX9 and COX12) or (COX1 and ATP2) or (LHS1 and KAR2) or (COX7 and MCM5) or (COX6 and AFG2 and COX12) or (MCM4 and COX7) or YND1 or YCF1 or DED1 or DBP3 or PCA1 or ENA1 or CHL1 or FUN30 or DBP8 or YRF1-3 or DBP1 or HAS1 or YLR419W or STE6 or YRF1-2 or YIL177C or YLL066C or PRP22 or ROK1 or STH1 or SPB4 or VMA1 or SPF1 or SKI2 or YRF1-5 or PMA1 or PRP43 or SSB1 or DRS1 or CDC48 or RAD26 or YJL225C or YRF1-4 or YPR204W or CCC2 or DNA2 or ECM32 or RAD54 or YRF1-7 or PMR1 or HCA4 or YBT1 or RRM3 or YPK9 or YLL067C or PIF1 or TIF1 or YRF1-1 or SLH1 or TIF2 or DBP10 or SSB2 or YEL077C or SUV3 or YRF1-8 or YML133C or SGS1 or SUB2 or DBP6 or RRP3 or DBP2 or HCS1 or YRF1-6 or MSS116 or ECM16
   Note: added after Gapfilling (PR #185); rhea:34999; unknown transporter

37. D-mannose 6-phosphate transport
   D-mannose 6-phosphate [cytoplasm] <=> D-mannose 6-phosphate [vacuole]
   Genes: (COX9 and COX3 and COX12 and COX13 and COX2 and COX1 and COX4) or (QCR10 and COX3 and COX2) or (COX3 and COX12 and COX2 and COX6 and COX1) or (COX9 and COX3 and COX12 and COX2 and COX8) or (COX9 and COX3 and COX12 and COX2 and COX7) or (COX5A and COX9 and COX3 and COX12 and COX2) or (DHH1 and COX3) or (SSL2 and RAD3 and COX3 and COX7) or (MCM6 and COX7 and MCM2) or (MCM7 and COX7 and MCM2) or (DHR2 and FAL1) or (RVB1 and RVB2 and SWR1) or (INO80 and RVB1) or (COX7 and MCM3 and MCM2) or (SSL2 and QCR10 and RAD3) or (DBP5 and RAD3) or (BRR2 and PRP28) or (COX6 and COX9 and COX12) or (COX1 and ATP2) or (LHS1 and KAR2) or (COX7 and MCM5) or (COX6 and AFG2 and COX12) or (MCM4 and COX7) or YND1 or YCF1 or DED1 or DBP3 or PCA1 or ENA1 or CHL1 or FUN30 or DBP8 or YRF1-3 or DBP1 or HAS1 or YLR419W or STE6 or YRF1-2 or YIL177C or YLL066C or PRP22 or ROK1 or STH1 or SPB4 or VMA1 or SPF1 or SKI2 or YRF1-5 or PMA1 or PRP43 or SSB1 or DRS1 or CDC48 or RAD26 or YJL225C or YRF1-4 or YPR204W or CCC2 or DNA2 or ECM32 or RAD54 or YRF1-7 or PMR1 or HCA4 or YBT1 or RRM3 or YPK9 or YLL067C or PIF1 or TIF1 or YRF1-1 or SLH1 or TIF2 or DBP10 or SSB2 or YEL077C or SUV3 or YRF1-8 or YML133C or SGS1 or SUB2 or DBP6 or RRP3 or DBP2 or HCS1 or YRF1-6 or MSS116 or ECM16
   Note: added after Gapfilling (PR #185); seed:rxn08880; unknown transporter

38. polyphosphate transport, v-c
   H+ [vacuole] + polyphosphate [vacuole] <=> H+ [cytoplasm] + polyphosphate [cytoplasm]
   Genes: (COX9 and COX3 and COX12 and COX13 and COX2 and COX1 and COX4) or (QCR10 and COX3 and COX2) or (COX3 and COX12 and COX2 and COX6 and COX1) or (COX9 and COX3 and COX12 and COX2 and COX8) or (COX9 and COX3 and COX12 and COX2 and COX7) or (COX5A and COX9 and COX3 and COX12 and COX2) or (DHH1 and COX3) or (SSL2 and RAD3 and COX3 and COX7) or (MCM6 and COX7 and MCM2) or (MCM7 and COX7 and MCM2) or (DHR2 and FAL1) or (RVB1 and RVB2 and SWR1) or (INO80 and RVB1) or (COX7 and MCM3 and MCM2) or (SSL2 and QCR10 and RAD3) or (DBP5 and RAD3) or (BRR2 and PRP28) or (COX6 and COX9 and COX12) or (COX1 and ATP2) or (LHS1 and KAR2) or (COX7 and MCM5) or (COX6 and AFG2 and COX12) or (MCM4 and COX7) or YND1 or YCF1 or DED1 or DBP3 or PCA1 or ENA1 or CHL1 or FUN30 or DBP8 or YRF1-3 or DBP1 or HAS1 or YLR419W or STE6 or YRF1-2 or YIL177C or YLL066C or PRP22 or ROK1 or STH1 or SPB4 or VMA1 or SPF1 or SKI2 or YRF1-5 or PMA1 or PRP43 or SSB1 or DRS1 or CDC48 or RAD26 or YJL225C or YRF1-4 or YPR204W or CCC2 or DNA2 or ECM32 or RAD54 or YRF1-7 or PMR1 or HCA4 or YBT1 or RRM3 or YPK9 or YLL067C or PIF1 or TIF1 or YRF1-1 or SLH1 or TIF2 or DBP10 or SSB2 or YEL077C or SUV3 or YRF1-8 or YML133C or SGS1 or SUB2 or DBP6 or RRP3 or DBP2 or HCS1 or YRF1-6 or MSS116 or ECM16
   Note: Volatile esters and polyphosphate curation (PR #337)

39. L-arganine transport
   H+ [vacuole] + L-arginine [cytoplasm] => H+ [cytoplasm] + L-arginine [vacuole]
   Genes: (COX9 and COX3 and COX12 and COX13 and COX2 and COX1 and COX4) or (QCR10 and COX3 and COX2) or (COX3 and COX12 and COX2 and COX6 and COX1) or (COX9 and COX3 and COX12 and COX2 and COX8) or (COX9 and COX3 and COX12 and COX2 and COX7) or (COX5A and COX9 and COX3 and COX12 and COX2) or (DHH1 and COX3) or (SSL2 and RAD3 and COX3 and COX7) or (MCM6 and COX7 and MCM2) or (MCM7 and COX7 and MCM2) or (DHR2 and FAL1) or (RVB1 and RVB2 and SWR1) or (INO80 and RVB1) or (COX7 and MCM3 and MCM2) or (SSL2 and QCR10 and RAD3) or (DBP5 and RAD3) or (BRR2 and PRP28) or (COX6 and COX9 and COX12) or (COX1 and ATP2) or (LHS1 and KAR2) or (COX7 and MCM5) or (COX6 and AFG2 and COX12) or (MCM4 and COX7) or YND1 or YCF1 or DED1 or DBP3 or PCA1 or ENA1 or CHL1 or FUN30 or DBP8 or YRF1-3 or DBP1 or HAS1 or YLR419W or STE6 or YRF1-2 or YIL177C or YLL066C or PRP22 or ROK1 or STH1 or SPB4 or VMA1 or SPF1 or SKI2 or YRF1-5 or PMA1 or PRP43 or SSB1 or DRS1 or CDC48 or RAD26 or YJL225C or YRF1-4 or YPR204W or CCC2 or DNA2 or ECM32 or RAD54 or YRF1-7 or PMR1 or HCA4 or YBT1 or RRM3 or YPK9 or YLL067C or PIF1 or TIF1 or YRF1-1 or SLH1 or TIF2 or DBP10 or SSB2 or YEL077C or SUV3 or YRF1-8 or YML133C or SGS1 or SUB2 or DBP6 or RRP3 or DBP2 or HCS1 or YRF1-6 or MSS116 or ECM16
   Evidence: PMID 15572352

Subsystem: Transport [c, v]